# Pyrimidine metabolism - Shigella boydii Sb227 (serotype 4)
KEGG pathway sbo00240
Organism: Shigella boydii Sb227 (serotype 4) (Prokaryotes > Bacteria > Enterobacteria > Shigella)
Projected from a reference pathway through KEGG orthologs, so not all of it need apply to this organism.
Class: Metabolism > Nucleotide metabolism

De novo pyrimidine biosynthesis, glutamine (+ PRPP) => UMP (module M00051, complete in this genome):
(1) L-Glutamine => Carbamoyl phosphate. 2 ATP + L-Glutamine + HCO3- + H2O <=> 2 ADP + Orthophosphate + L-Glutamate + Carbamoyl phosphate (R00575, EC 6.3.5.5). Catalysed by carbamoyl-phosphate synthase large subunit: carB (SBO_0032); carbamoyl-phosphate synthase small subunit: carA (SBO_0031).
(2) Carbamoyl phosphate => N-Carbamoyl-L-aspartate. Carbamoyl phosphate + L-Aspartate <=> Orthophosphate + N-Carbamoyl-L-aspartate (R01397, EC 2.1.3.2). Catalysed by aspartate carbamoyltransferase catalytic subunit: pyrB (SBO_4201); aspartate carbamoyltransferase regulatory subunit: pyrI (SBO_4202).
(3) N-Carbamoyl-L-aspartate <=> (S)-Dihydroorotate. (S)-Dihydroorotate + H2O <=> N-Carbamoyl-L-aspartate (R01993, EC 3.5.2.3). Catalysed by dihydroorotase: pyrC (SBO_2002).
(4) (S)-Dihydroorotate <=> Orotate. (S)-Dihydroorotate + Quinone <=> Orotate + Hydroquinone (R01868, EC 1.3.5.2). Catalysed by dihydroorotate dehydrogenase: pyrD (SBO_2286).
(5) Orotate + 5-Phospho-alpha-D-ribose 1-diphosphate <=> Orotidine 5'-phosphate. Orotidine 5'-phosphate + Diphosphate <=> Orotate + 5-Phospho-alpha-D-ribose 1-diphosphate (R01870, EC 2.4.2.10). Catalysed by orotate phosphoribosyltransferase: pyrE (SBO_3644).
(6) Orotidine 5'-phosphate => UMP. Orotidine 5'-phosphate <=> UMP + CO2 (R00965, EC 4.1.1.23). Catalysed by orotidine-5'-phosphate decarboxylase: pyrF (SBO_1783).

Pyrimidine deoxyribonucleotide biosynthesis, UDP => dTTP (module M00938, complete in this genome):
(1) UDP => dUDP. dUDP + Thioredoxin disulfide + H2O <=> Thioredoxin + UDP (R02018, EC 1.17.4.1). Catalysed by ribonucleoside-diphosphate reductase alpha chain: nrdA (SBO_2060), nrdE (SBO_2842); ribonucleoside-diphosphate reductase beta chain: nrdB (SBO_2059), nrdF (SBO_2841).
(2) dUDP <=> dUTP. ATP + dUDP <=> ADP + dUTP (R02331, EC 2.7.4.6). Catalysed by nucleoside-diphosphate kinase: ndk (SBO_2542).
(3) dUTP => dUMP. dUTP + H2O <=> dUMP + Diphosphate (R02100, EC 3.6.1.23). Catalysed by dUTP diphosphatase: dut (SBO_3642).
(4) dUMP => dTMP. dUMP + 5,10-Methylenetetrahydrofolate <=> Dihydrofolate + dTMP (R02101, EC 2.1.1.45). Catalysed by thymidylate synthase: thyA (SBO_2719).
(5) dTMP => dTDP. ATP + dTMP <=> ADP + dTDP (R02094, EC 2.7.4.9). Catalysed by dTMP kinase: tmk (SBO_1965).
(6) dTDP <=> dTTP. ATP + dTDP <=> ADP + dTTP (R02093, EC 2.7.4.6). Catalysed by nucleoside-diphosphate kinase: ndk.

Pyrimidine ribonucleotide biosynthesis, UMP => UDP/UTP,CDP/CTP (module M00052, complete in this genome):
(1) UMP <=> UDP. ATP + UMP <=> ADP + UDP (R00158, EC 2.7.4.22). Catalysed by uridylate kinase: pyrH (SBO_0159).
(2) UDP <=> UTP. ATP + UDP <=> ADP + UTP (R00156, EC 2.7.4.6). Catalysed by nucleoside-diphosphate kinase: ndk.
(3) UTP => CTP. ATP + UTP + Ammonia <=> ADP + Orthophosphate + CTP (R00571, EC 6.3.4.2). Catalysed by CTP synthase: pyrG (SBO_2661). Alternatively: ATP + UTP + L-Glutamine + H2O <=> ADP + Orthophosphate + CTP + L-Glutamate (R00573, EC 6.3.4.2). Catalysed by CTP synthase: pyrG.
(4) CTP <=> CDP. ATP + CDP <=> ADP + CTP (R00570, EC 2.7.4.6). Catalysed by nucleoside-diphosphate kinase: ndk.

Deoxyribonucleotide biosynthesis, ADP/GDP/CDP/UDP => dATP/dGTP/dCTP/dUTP (module M00053, complete in this genome):
(1) ADP => dADP. dADP + Thioredoxin disulfide + H2O <=> Thioredoxin + ADP (R02017, EC 1.17.4.1). Catalysed by ribonucleoside-diphosphate reductase alpha chain: nrdA, nrdE; ribonucleoside-diphosphate reductase beta chain: nrdB, nrdF.
(2) dADP => dATP. ATP + dADP <=> ADP + dATP (R01137, EC 2.7.4.6). Catalysed by nucleoside-diphosphate kinase: ndk.
(3) New starting compound: GDP => dGDP. dGDP + Thioredoxin disulfide + H2O <=> GDP + Thioredoxin (R02019, EC 1.17.4.1). Catalysed by ribonucleoside-diphosphate reductase alpha chain: nrdA, nrdE; ribonucleoside-diphosphate reductase beta chain: nrdB, nrdF.
(4) dGDP => dGTP. ATP + dGDP <=> ADP + dGTP (R01857, EC 2.7.4.6). Catalysed by nucleoside-diphosphate kinase: ndk.
(5) New starting compound: CDP => dCDP. dCDP + Thioredoxin disulfide + H2O <=> Thioredoxin + CDP (R02024, EC 1.17.4.1). Catalysed by ribonucleoside-diphosphate reductase alpha chain: nrdA, nrdE; ribonucleoside-diphosphate reductase beta chain: nrdB, nrdF.
(6) dCDP <=> dCTP. ATP + dCDP <=> ADP + dCTP (R02326, EC 2.7.4.6). Catalysed by nucleoside-diphosphate kinase: ndk.
(7) New starting compound: UDP => dUDP. Reaction R02018 (nrdA, nrdE, nrdB, nrdF), as in step 1 of module M00938.
(8) dUDP <=> dUTP. Reaction R02331 (ndk), as in step 2 of module M00938.

Further reactions:
* Uracil <=> 5,6-Dihydrouracil. 5,6-Dihydrouracil + NAD+ <=> Uracil + NADH + H+ (R00977, EC 1.3.1.1). Catalysed by dihydropyrimidine dehydrogenase (NAD+) subunit PreT: SBO_0995.
* 5,6-Dihydrouracil <=> 3-Ureidopropionate. 5,6-Dihydrouracil + H2O <=> 3-Ureidopropionate (R02269, EC 3.5.2.2). Catalysed by dihydropyrimidinase: SBO_3111.
* Thymine <=> (R)-5,6-Dihydrothymine. (R)-5,6-Dihydrothymine + NAD+ <=> Thymine + NADH + H+ (R11026, EC 1.3.1.1). Catalysed by dihydropyrimidine dehydrogenase (NAD+) subunit PreT: SBO_0995.
* (R)-5,6-Dihydrothymine <=> (R)-3-Ureidoisobutyrate. (R)-5,6-Dihydrothymine + H2O <=> (R)-3-Ureidoisobutyrate (R03055, EC 3.5.2.2). Catalysed by dihydropyrimidinase: SBO_3111.
* Uracil => (Z)-3-Ureidoacrylate peracid. Uracil + Reduced FMN + Oxygen <=> (Z)-3-Ureidoacrylate peracid + FMN (R09936, EC 1.14.99.46). Catalysed by pyrimidine oxygenase: SBO_2045.
* 3-Oxopropanoate => 3-Hydroxypropanoate. 3-Hydroxypropanoate + NADP+ <=> 3-Oxopropanoate + NADPH + H+ (R09289, EC 1.1.1.-). Catalysed by 3-hydroxy acid dehydrogenase / malonic semialdehyde reductase: ydfG (SBO_1613).
* Uracil => UMP. UMP + Diphosphate <=> Uracil + 5-Phospho-alpha-D-ribose 1-diphosphate (R00966, EC 2.4.2.9). Catalysed by uracil phosphoribosyltransferase: upp (SBO_2519).
* UMP => Uridine. UMP + H2O <=> Uridine + Orthophosphate (R00963, EC 3.1.3.5, 3.1.3.-). Catalysed by 5'-nucleotidase: nagD (SBO_0537); 5'/3'-nucleotidase: surE (SBO_2776); pyrimidine 5'-nucleotidase: yjjG (SBO_4435); 5'-nucleotidase / UDP-sugar diphosphatase: ushA (SBO_0382).
* Uridine => UMP. ATP + Uridine <=> ADP + UMP (R00964, EC 2.7.1.48). Catalysed by uridine kinase: udk (SBO_0893).
* Uracil <=> Pseudouridine 5'-phosphate. Uracil + D-Ribose 5-phosphate <=> Pseudouridine 5'-phosphate + H2O (R01055, EC 4.2.1.70). Catalysed by pseudouridylate synthase: yeiN (SBO_2161).
* UMP => Uracil. UMP + H2O <=> Uracil + D-Ribose 5-phosphate (R12955, EC 3.2.2.10). Catalysed by pyrimidine/purine-5'-nucleotide nucleosidase: ygdH (SBO_2676).
* Uridine => UMP. UTP + Uridine <=> UDP + UMP (R00967). Catalysed by uridine kinase: udk.
* Uridine => UMP. GTP + Uridine <=> GDP + UMP (R00968, EC 2.7.1.48). Catalysed by uridine kinase: udk.
* Uridine => UMP. ITP + Uridine <=> IDP + UMP (R00970). Catalysed by uridine kinase: udk.
* Uridine => Uracil. Uridine + H2O <=> Uracil + D-Ribose (R01080, EC 3.2.2.8). Catalysed by pyrimidine-specific ribonucleoside hydrolase: ybeK (SBO_0514); ribosylpyrimidine nucleosidase: yeiK (SBO_2165); non-specific riboncleoside hydrolase: yaaF (SBO_0029).
* Uridine <=> Uracil. Uridine + Orthophosphate <=> Uracil + alpha-D-Ribose 1-phosphate (R01876, EC 2.4.2.2, 2.4.2.3). Catalysed by uridine phosphorylase: udp (SBO_3845); purine/pyrimidine-nucleoside phosphorylase: yaiE (SBO_0286).
* Uridine => UMP. dGTP + Uridine <=> dGDP + UMP (R01880). Catalysed by uridine kinase: udk.
* Uridine => UMP. dTTP + Uridine <=> dTDP + UMP (R02097). Catalysed by uridine kinase: udk.
* Uridine => UMP. dCTP + Uridine <=> dCDP + UMP (R02327). Catalysed by uridine kinase: udk.
* Uridine => UMP. dUTP + Uridine <=> dUDP + UMP (R02332). Catalysed by uridine kinase: udk.
* dUMP => dUDP. ATP + dUMP <=> ADP + dUDP (R02098, EC 2.7.4.9). Catalysed by dTMP kinase: tmk.
* dUMP => Deoxyuridine. dUMP + H2O <=> Deoxyuridine + Orthophosphate (R02102, EC 3.1.3.5, 3.1.3.-). Catalysed by 5'-nucleotidase: nagD; 5'/3'-nucleotidase: surE; pyrimidine 5'-nucleotidase: yjjG; 5'-nucleotidase / UDP-sugar diphosphatase: ushA.
* Deoxyuridine => dUMP. ATP + Deoxyuridine <=> ADP + dUMP (R02099, EC 2.7.1.21). Catalysed by thymidine kinase: tdk (SBO_1831).
* Deoxyuridine <=> Uracil. Deoxyuridine + Orthophosphate <=> Uracil + 2-Deoxy-D-ribose 1-phosphate (R02484, EC 2.4.2.3, 2.4.2.4). Catalysed by uridine phosphorylase: udp; thymidine phosphorylase: deoA (SBO_4444).
* dTMP => Thymidine. dTMP + H2O <=> Thymidine + Orthophosphate (R01569, EC 3.1.3.5, 3.1.3.-). Catalysed by 5'-nucleotidase: nagD; 5'/3'-nucleotidase: surE; pyrimidine 5'-nucleotidase: yjjG; 5'-nucleotidase / UDP-sugar diphosphatase: ushA.
* Thymidine => dTMP. ATP + Thymidine <=> ADP + dTMP (R01567, EC 2.7.1.21). Catalysed by thymidine kinase: tdk.
* dTMP => Thymine. dTMP + H2O <=> Thymine + 2-Deoxy-D-ribose 1-phosphate (R12956, EC 3.2.2.10). Catalysed by pyrimidine/purine-5'-nucleotide nucleosidase: ygdH.
* Thymidine <=> Thymine + 2-Deoxy-D-ribose 1-phosphate. Thymidine + Orthophosphate <=> Thymine + 2-Deoxy-D-ribose 1-phosphate (R01570, EC 2.4.2.2, 2.4.2.4). Catalysed by thymidine phosphorylase: deoA; purine/pyrimidine-nucleoside phosphorylase: yaiE.
* dTTP => dTMP. dTTP + H2O <=> dTMP + Diphosphate (R11323, EC 3.6.1.9, 3.6.1.-). Catalysed by nucleoside triphosphate diphosphatase: mazG (SBO_2662); nucleoside triphosphate pyrophosphatase: yhdE (SBO_3140).
* UTP => UMP. UTP + H2O <=> UMP + Diphosphate (R00662, EC 3.6.1.9, 3.6.1.-). Catalysed by nucleoside triphosphate diphosphatase: mazG; nucleoside triphosphate pyrophosphatase: yhdE; UTP pyrophosphatase: ygjP (SBO_2946).
* UTP => dUTP. UTP + Formate <=> dUTP + CO2 + H2O (R11635, EC 1.1.98.6). Catalysed by ribonucleoside-triphosphate reductase (formate): nrdD (SBO_4208).
* CTP => CMP. CTP + H2O <=> CMP + Diphosphate (R00515, EC 3.6.1.65, 3.6.1.9, 3.6.1.-). Catalysed by nucleoside triphosphate diphosphatase: mazG; nucleoside triphosphate pyrophosphatase: yhdE; (d)CTP diphosphatase: SBO_1330.
* CMP => Cytosine. CMP + H2O <=> Cytosine + D-Ribose 5-phosphate (R00510, EC 3.2.2.10). Catalysed by pyrimidine/purine-5'-nucleotide nucleosidase: ygdH.
* Cytosine <=> Cytidine. Cytidine + Orthophosphate <=> Cytosine + alpha-D-Ribose 1-phosphate (R02296, EC 2.4.2.2). Catalysed by purine/pyrimidine-nucleoside phosphorylase: yaiE.
* Cytidine => CMP. ATP + Cytidine <=> ADP + CMP (R00513, EC 2.7.1.48). Catalysed by uridine kinase: udk.
* CMP => Cytidine. CMP + H2O <=> Cytidine + Orthophosphate (R00511, EC 3.1.3.5, 3.1.3.-). Catalysed by 5'-nucleotidase: nagD; 5'/3'-nucleotidase: surE; pyrimidine 5'-nucleotidase: yjjG; 5'-nucleotidase / UDP-sugar diphosphatase: ushA.
* Cytidine => CMP. UTP + Cytidine <=> UDP + CMP (R00516). Catalysed by uridine kinase: udk.
* CMP <=> CDP. ATP + CMP <=> ADP + CDP (R00512, EC 2.7.4.25). Catalysed by CMP/dCMP kinase: cmk (SBO_2198).
* dCTP => dCMP. dCTP + H2O <=> dCMP + Diphosphate (R01668, EC 3.6.1.65). Catalysed by (d)CTP diphosphatase: SBO_1330.
* dCMP => Deoxycytidine. dCMP + H2O <=> Deoxycytidine + Orthophosphate (R01664, EC 3.1.3.5, 3.1.3.-). Catalysed by 5'-nucleotidase: nagD; 5'/3'-nucleotidase: surE; pyrimidine 5'-nucleotidase: yjjG; 5'-nucleotidase / UDP-sugar diphosphatase: ushA.
* dCMP <=> dCDP. ATP + dCMP <=> ADP + dCDP (R01665, EC 2.7.4.25). Catalysed by CMP/dCMP kinase: cmk.
* 2'-Deoxy-5-hydroxymethylcytidine-5'-diphosphate => 2'-Deoxy-5-hydroxymethylcytidine-5'-triphosphate. 2'-Deoxy-5-hydroxymethylcytidine-5'-diphosphate + ATP <=> 2'-Deoxy-5-hydroxymethylcytidine-5'-triphosphate + ADP (R00139, EC 2.7.4.6). Catalysed by nucleoside-diphosphate kinase: ndk.
* Deoxycytidine => Deoxyuridine. Deoxycytidine + H2O <=> Deoxyuridine + Ammonia (R02485, EC 3.5.4.5). Catalysed by cytidine deaminase: cdd (SBO_0998).
* dCTP => dUTP. dCTP + H2O <=> dUTP + Ammonia (R02325, EC 3.5.4.13). Catalysed by dCTP deaminase: dcd (SBO_0892).
* Cytidine => CMP. GTP + Cytidine <=> GDP + CMP (R00517, EC 2.7.1.48). Catalysed by uridine kinase: udk.
* Cytidine => CMP. dATP + Cytidine <=> dADP + CMP (R01548). Catalysed by uridine kinase: udk.
* Cytidine => Uridine. Cytidine + H2O <=> Uridine + Ammonia (R01878, EC 3.5.4.5). Catalysed by cytidine deaminase: cdd.
* Cytidine => CMP. dGTP + Cytidine <=> dGDP + CMP (R02091). Catalysed by uridine kinase: udk.
* Cytidine => Cytosine. Cytidine + H2O <=> Cytosine + D-Ribose (R02137, EC 3.2.2.8). Catalysed by pyrimidine-specific ribonucleoside hydrolase: ybeK; ribosylpyrimidine nucleosidase: yeiK; non-specific riboncleoside hydrolase: yaaF.
* Cytidine => CMP. dCTP + Cytidine <=> dCDP + CMP (R02371). Catalysed by uridine kinase: udk.
* Cytidine => CMP. dUTP + Cytidine <=> dUDP + CMP (R02372). Catalysed by uridine kinase: udk.
* CTP => dCTP. CTP + Formate <=> dCTP + CO2 + H2O (R11636, EC 1.1.98.6). Catalysed by ribonucleoside-triphosphate reductase (formate): nrdD.
* 2',3'-Cyclic UMP => 3'-UMP. 2',3'-Cyclic UMP + H2O <=> 3'-UMP (R03538, EC 3.1.4.16). Catalysed by 2',3'-cyclic-nucleotide 2'-phosphodiesterase / 3'-nucleotidase: cpdB (SBO_4230).
* 3'-UMP => Uridine. 3'-UMP + H2O <=> Uridine + Orthophosphate (R01877, EC 3.1.3.6). Catalysed by 2',3'-cyclic-nucleotide 2'-phosphodiesterase / 3'-nucleotidase: cpdB; 5'/3'-nucleotidase: surE.
* 2',3'-Cyclic CMP => 3'-CMP. 2',3'-Cyclic CMP + H2O <=> 3'-CMP (R03929, EC 3.1.4.16). Catalysed by 2',3'-cyclic-nucleotide 2'-phosphodiesterase / 3'-nucleotidase: cpdB.
* 3'-CMP => Cytidine. 3'-CMP + H2O <=> Cytidine + Orthophosphate (R02370, EC 3.1.3.6). Catalysed by 2',3'-cyclic-nucleotide 2'-phosphodiesterase / 3'-nucleotidase: cpdB; 5'/3'-nucleotidase: surE.

Modules complete in this genome:
* De novo pyrimidine biosynthesis, glutamine (+ PRPP) => UMP (M00051)
* Pyrimidine ribonucleotide biosynthesis, UMP => UDP/UTP,CDP/CTP (M00052)
* Deoxyribonucleotide biosynthesis, ADP/GDP/CDP/UDP => dATP/dGTP/dCTP/dUTP (M00053)
* Pyrimidine deoxyribonucleotide biosynthesis, UDP => dTTP (M00938)
